MAG1 (Sahak212/metabolic_models): catecholamine biosynthesis
Organism: an organism or community that the file does not name
3 reactions and 2 genes.

- H+ + L-Tryptophan -> CO2 + Tryptamine in the cytosol. L-Tryptophan decarboxy-lyase (EC 4.1.1.28, 4.1.1.105), encoded by gnl_Prokka_MAG1_2_1614617_1613535. KEGG R00685; MetaNetX MNXR101250.
- H+ + L-Tyrosine -> CO2 + Tyramine in the cytosol. L-tyrosine carboxy-lyase (tyramine-forming) (EC 4.1.1.28, 4.1.1.25), encoded by gnl_Prokka_MAG1_2_1614623_1613535. KEGG R00736; MetaNetX MNXR104990.
- H+ + L-Dopa -> CO2 + Dopamine in the cytosol. 3,4-Dihydroxy-L-phenylalanine carboxy-lyase (EC 4.1.1.28, 4.1.1.25), encoded by gnl_Prokka_MAG1_2_1614623_1613535. KEGG R02080; MetaNetX MNXR107302.

Genes: gnl_Prokka_MAG1_2_1614617_1613535, gnl_Prokka_MAG1_2_1614623_1613535